GCA_025147485.1 (dienerlab/2026_strain_course): palmitoleate biosynthesis I (from (5Z)-dodec-5-enoate)
Organism: an organism or community that the file does not name
81 reactions and 10 genes.

1. Dodecanoyl-[acyl-carrier protein]:malonyl-CoA C-acyltransferase(decarboxylating, oxoacyl- and enoyl-reducing) (rxn05324_c0), EC 2.3.1.85, 2.3.1.86
   H+ + NADH + (2E)-Dodecenoyl-[acp] => NAD + Dodecanoyl-ACP  (cytosol)
   Genes: CP102263_1_461 or CP102263_1_597 or CP102263_1_758

2. dodecanoyl-[acyl-carrier-protein]:malonyl-[acyl-carrier-protein] C-acyltransferase (decarboxylating) (rxn05345_c0), EC 2.3.1.85, 2.3.1.86
   H+ + Dodecanoyl-ACP + Malonyl-acyl-carrierprotein- => CO2 + 3-oxotetradecanoyl-acp + ACP  (cytosol)
   Genes: CP102263_1_1117 or CP102263_1_3416 or CP102263_1_368 or CP102263_1_461 or CP102263_1_597 or CP102263_1_758

3. (3R)-3-Hydroxytetradecanoyl-[acyl-carrier-protein]:NADP+ oxidoreductase (rxn05342_c0), EC 2.3.1.85, 2.3.1.86
   NADP + HMA <=> H+ + NADPH + 3-oxotetradecanoyl-acp  (cytosol)
   Genes: CP102263_1_1334 or CP102263_1_461 or CP102263_1_597 or CP102263_1_758

4. Dodecanoyl-[acyl-carrier-protein] hydrolase (rxn06556_c0), EC 3.1.2.21
   H2O + Dodecanoyl-ACP => H+ + ACP + ddca  (cytosol)
   Genes: CP102263_1_1448 or CP102263_1_3576

5. (3R)-3-Hydroxybutanoyl-[acyl-carrier-protein] hydro-lyase (rxn05329_c0), EC 4.2.1.59
   (R)-3-Hydroxybutanoyl-[acyl-carrier protein] => H2O + But-2-enoyl-[acyl-carrier protein]  (cytosol)
   Genes: CP102263_1_1678

6. Butyryl-[acyl-carrier protein]:malonyl-CoA C-acyltransferase(decarboxylating, oxoacyl- and enoyl-reducing) (rxn05322_c0), EC 2.3.1.85, 2.3.1.86
   H+ + NADH + But-2-enoyl-[acyl-carrier protein] => NAD + Butyryl-ACP  (cytosol)
   Genes: CP102263_1_461 or CP102263_1_597 or CP102263_1_758

7. butyryl-[acyl-carrier protein]:malonyl-[acyl-carrier-protein] C-acyltransferase (decarboxylating) (rxn05346_c0), EC 2.3.1.85, 2.3.1.86
   H+ + Butyryl-ACP + Malonyl-acyl-carrierprotein- => CO2 + 3-Oxohexanoyl-[acp] + ACP  (cytosol)
   Genes: CP102263_1_1117 or CP102263_1_3416 or CP102263_1_368 or CP102263_1_461 or CP102263_1_597 or CP102263_1_758

8. (3R)-3-Hydroxyhexanoyl-[acyl-carrier-protein]:NADP+ oxidoreductase (rxn05337_c0), EC 2.3.1.85, 2.3.1.86
   NADP + D-3-Hydroxyhexanoyl-[acp] <=> H+ + NADPH + 3-Oxohexanoyl-[acp]  (cytosol)
   Genes: CP102263_1_1334 or CP102263_1_461 or CP102263_1_597 or CP102263_1_758

9. 3-hydroxyacyl-[acyl-carrier-protein] dehydratase (n-C4:0) (rxn07981_c0), EC 4.2.1.59
   (R)-3-Hydroxyacyl-[acyl-carrier protein] <=> H2O + But-2-enoyl-[acyl-carrier protein]  (cytosol)
   Genes: CP102263_1_1678

10. (3R)-3-Hydroxybutanoyl-[acyl-carrier-protein] hydro-lyase (rxn05330_c0), EC 2.3.1.85, 2.3.1.86
   D-3-Hydroxyhexanoyl-[acp] <=> H2O + (2E)-Hexenoyl-[acp]  (cytosol)
   Genes: CP102263_1_1678 or CP102263_1_461 or CP102263_1_597 or CP102263_1_758

11. Hexanoyl-[acyl-carrier protein]:malonyl-CoA C-acyltransferase(decarboxylating, oxoacyl- and enoyl-reducing) (rxn05326_c0), EC 2.3.1.85, 2.3.1.86
   H+ + NADH + (2E)-Hexenoyl-[acp] => NAD + Hexanoyl-ACP  (cytosol)
   Genes: CP102263_1_461 or CP102263_1_597 or CP102263_1_758

12. hexanoyl-[acyl-carrier protein]:malonyl-[acyl-carrier-protein] C-acyltransferase (decarboxylating) (rxn05350_c0), EC 2.3.1.85, 2.3.1.86
   H+ + Hexanoyl-ACP + Malonyl-acyl-carrierprotein- => CO2 + 3-oxooctanoyl-acp + ACP  (cytosol)
   Genes: CP102263_1_1117 or CP102263_1_3416 or CP102263_1_368 or CP102263_1_461 or CP102263_1_597 or CP102263_1_758

13. (3R)-3-Hydroxyoctanoyl-[acyl-carrier-protein]:NADP+ oxidoreductase (rxn05341_c0), EC 2.3.1.85, 2.3.1.86
   NADP + (R)-3-Hydroxyoctanoyl-[acyl-carrier protein] <=> H+ + NADPH + 3-oxooctanoyl-acp  (cytosol)
   Genes: CP102263_1_1334 or CP102263_1_461 or CP102263_1_597 or CP102263_1_758

14. (3R)-3-Hydroxypalmitoyl-[acyl-carrier-protein] hydro-lyase (rxn05332_c0), EC 2.3.1.85, 2.3.1.86
   R-3-hydroxypalmitoyl-acyl-carrierprotein- <=> H2O + (2E)-Hexadecenoyl-[acp]  (cytosol)
   Genes: CP102263_1_1678 or CP102263_1_461 or CP102263_1_597 or CP102263_1_758

15. Hexadecanoyl-[acyl-carrier protein]:malonyl-CoA C-acyltransferase(decarboxylating, oxoacyl- and enoyl-reducing) (rxn05328_c0), EC 2.3.1.85, 2.3.1.86
   H+ + NADH + (2E)-Hexadecenoyl-[acp] => NAD + hexadecanoyl-acp  (cytosol)
   Genes: CP102263_1_461 or CP102263_1_597 or CP102263_1_758

16. trans hexadecenoyl-[acp] reductase (rxn08392_c0), EC 1.3.1.9
   H+ + NADH + (2E)-Hexadecenoyl-[acp] => NAD + Palmitoyl-ACP  (cytosol)

17. 3-oxoacyl-[acyl-carrier-protein] synthase (n-C18:0) (rxn08001_c0), EC 2.3.1.179, 2.3.1.41
   H+ + Malonyl-acyl-carrierprotein- + Palmitoyl-ACP => CO2 + ACP + 3-Oxooctadecanoyl-[acyl-carrier protein]  (cytosol)
   Genes: CP102263_1_1117

18. 3-oxoacyl-[acyl-carrier-protein] reductase (n-C18:0) (rxn07992_c0), EC 1.1.1.100
   H+ + NADPH + 3-Oxooctadecanoyl-[acyl-carrier protein] <=> NADP + R-3-Hydroxyoctadecanoyl-acyl-carrierprotein-  (cytosol)
   Genes: CP102263_1_1334

19. 3-hydroxyacyl-[acyl-carrier-protein] dehydratase (n-C18:0) (rxn07979_c0), EC 4.2.1.59
   R-3-Hydroxyoctadecanoyl-acyl-carrierprotein- => H2O + trans-octadec-2-enoyl-[acyl-carrier protein]  (cytosol)
   Genes: CP102263_1_1678

20. (3R)-3-Hydroxybutanoyl-[acyl-carrier-protein] hydro-lyase (rxn05334_c0), EC 2.3.1.85, 2.3.1.86
   (R)-3-Hydroxyoctanoyl-[acyl-carrier protein] => H2O + (2E)-Octenoyl-[acp]  (cytosol)
   Genes: CP102263_1_1678 or CP102263_1_461 or CP102263_1_597 or CP102263_1_758

21. Octanoyl-[acyl-carrier protein]:malonyl-CoA C-acyltransferase(decarboxylating, oxoacyl- and enoyl-reducing) (rxn05325_c0), EC 2.3.1.85, 2.3.1.86
   H+ + NADH + (2E)-Octenoyl-[acp] => NAD + Octanoyl-ACP  (cytosol)
   Genes: CP102263_1_461 or CP102263_1_597 or CP102263_1_758

22. Octanoyl-[acyl-carrier protein]:malonyl-[acyl-carrier-protein] C-acyltransferase (decarboxylating) (rxn05343_c0), EC 2.3.1.85, 2.3.1.86
   H+ + Octanoyl-ACP + Malonyl-acyl-carrierprotein- => CO2 + 3-oxodecanoyl-acp + ACP  (cytosol)
   Genes: CP102263_1_1117 or CP102263_1_3416 or CP102263_1_368 or CP102263_1_461 or CP102263_1_597 or CP102263_1_758

23. (3R)-3-Hydroxydecanoyl-[acyl-carrier-protein]:NADP+ oxidoreductase (rxn05338_c0), EC 2.3.1.85, 2.3.1.86
   H+ + NADPH + 3-oxodecanoyl-acp => NADP + (R)-3-Hydroxydecanoyl-[acyl-carrier protein]  (cytosol)
   Genes: CP102263_1_1334 or CP102263_1_461 or CP102263_1_597 or CP102263_1_758

24. (3R)-3-Hydroxybutanoyl-[acyl-carrier-protein] hydro-lyase (rxn05333_c0), EC 2.3.1.85, 2.3.1.86
   (R)-3-Hydroxydecanoyl-[acyl-carrier protein] <=> H2O + (2E)-Decenoyl-[acp]  (cytosol)
   Genes: CP102263_1_1678 or CP102263_1_461 or CP102263_1_597 or CP102263_1_758

25. Decanoyl-[acyl-carrier protein]:malonyl-CoA C-acyltransferase(decarboxylating, oxoacyl- and enoyl-reducing) (rxn05327_c0), EC 2.3.1.85, 2.3.1.86
   H+ + NADH + (2E)-Decenoyl-[acp] => NAD + Decanoyl-ACP  (cytosol)
   Genes: CP102263_1_461 or CP102263_1_597 or CP102263_1_758

26. Decanoyl-[acyl-carrier protein]:malonyl-[acyl-carrier-protein] C-acyltransferase (decarboxylating) (rxn05348_c0), EC 2.3.1.85, 2.3.1.86
   H+ + Decanoyl-ACP + Malonyl-acyl-carrierprotein- => CO2 + 3-oxododecanoyl-acp + ACP  (cytosol)
   Genes: CP102263_1_1117 or CP102263_1_3416 or CP102263_1_368 or CP102263_1_461 or CP102263_1_597 or CP102263_1_758

27. (3R)-3-Hydroxydodecanoyl-[acyl-carrier-protein]:NADP+ oxidoreductase (rxn05340_c0), EC 2.3.1.85, 2.3.1.86
   NADP + D-3-Hydroxydodecanoyl-[acp] <=> H+ + NADPH + 3-oxododecanoyl-acp  (cytosol)
   Genes: CP102263_1_1334 or CP102263_1_461 or CP102263_1_597 or CP102263_1_758

28. fatty-acyl-ACP hydrolase (rxn08433_c0), EC 3.1.2.14
   H2O + Decanoyl-ACP => H+ + ACP + Decanoate  (cytosol)

29. fatty-acyl-ACP hydrolase (rxn08438_c0), EC 3.1.2.14
   H2O + Octanoyl-ACP => H+ + ACP + octanoate  (cytosol)

30. (3R)-3-Hydroxypalmitoyl-[acyl-carrier-protein] hydro-lyase (rxn05335_c0), EC 2.3.1.85, 2.3.1.86
   HMA <=> H2O + (2E)-Tetradecenoyl-[acp]  (cytosol)
   Genes: CP102263_1_1678 or CP102263_1_461 or CP102263_1_597 or CP102263_1_758

31. Tetradecanoyl-[acyl-carrier protein]:malonyl-CoA C-acyltransferase(decarboxylating, oxoacyl- and enoyl-reducing) (rxn05323_c0), EC 2.3.1.85, 2.3.1.86
   H+ + NADH + (2E)-Tetradecenoyl-[acp] => NAD + Myristoyl-ACP  (cytosol)
   Genes: CP102263_1_461 or CP102263_1_597 or CP102263_1_758

32. Tetradecanoyl-[acyl-carrier protein]:malonyl-[acyl-carrier-protein] C-acyltransferase (decarboxylating) (rxn05344_c0), EC 2.3.1.85, 2.3.1.86
   H+ + Myristoyl-ACP + Malonyl-acyl-carrierprotein- => CO2 + 3-oxohexadecanoyl-acp + ACP  (cytosol)
   Genes: CP102263_1_1117 or CP102263_1_3416 or CP102263_1_368 or CP102263_1_461 or CP102263_1_597 or CP102263_1_758

33. (3R)-3-Hydroxypalmitoyl-[acyl-carrier-protein]:NADP+ oxidoreductase (rxn05336_c0), EC 2.3.1.85, 2.3.1.86
   NADP + R-3-hydroxypalmitoyl-acyl-carrierprotein- <=> H+ + NADPH + 3-oxohexadecanoyl-acp  (cytosol)
   Genes: CP102263_1_1334 or CP102263_1_461 or CP102263_1_597 or CP102263_1_758

34. fatty-acyl-ACP hydrolase (rxn08434_c0), EC 3.1.2.14
   H2O + Myristoyl-ACP => H+ + ACP + Myristic acid  (cytosol)

35. (3R)-3-Hydroxybutanoyl-[acyl-carrier protein]:NADP+ oxidoreductase (rxn05339_c0), EC 2.3.1.85, 2.3.1.86
   NADP + (R)-3-Hydroxybutanoyl-[acyl-carrier protein] <=> H+ + NADPH + Acetoacetyl-ACP  (cytosol)
   Genes: CP102263_1_1334 or CP102263_1_461 or CP102263_1_597 or CP102263_1_758

36. Acyl-[acyl-carrier-protein]:malonyl-[acyl-carrier-protein] C-acyltransferase (decarboxylating) (rxn05347_c0), EC 2.3.1.85, 2.3.1.86
   H+ + Malonyl-acyl-carrierprotein- + Acetyl-ACP => CO2 + Acetoacetyl-ACP + ACP  (cytosol)
   Genes: CP102263_1_1117 or CP102263_1_3416 or CP102263_1_368 or CP102263_1_461 or CP102263_1_597 or CP102263_1_758

37. 4-methyl-3-oxo-hexanoyl-ACP:NADP+ oxidoreductase (rxn05360_c0), EC 1.1.1.100
   H+ + NADPH + 4-methyl-3-oxo-hexanoyl-ACP <=> NADP + 4-methyl-3-hydroxy-hexanoyl-ACP  (cytosol)
   Genes: CP102263_1_1334

38. 6-methyl-3-oxo-octanoyl-ACP:NADP+ oxidoreductase (rxn05364_c0), EC 1.1.1.100
   H+ + NADPH + 6-methyl-3-oxo-octanoyl-ACP <=> NADP + 6-methyl-3-hydroxy-octanoyl-ACP  (cytosol)
   Genes: CP102263_1_1334

39. 8-methyl-3-oxo-decanoyl-ACP:NADP+ oxidoreductase (rxn05368_c0), EC 1.1.1.100
   H+ + NADPH + 8-methyl-3-oxo-decanoyl-ACP <=> NADP + 8-methyl-3-hydroxy-decanoyl-ACP  (cytosol)
   Genes: CP102263_1_1334

40. 10-methyl-3-oxo-dodecanoyl-ACP:NADP+ oxidoreductase (rxn05372_c0), EC 1.1.1.100
   H+ + NADPH + 10-methyl-3-oxo-dodecanoyl-ACP <=> NADP + 10-methyl-3-hydroxy-dodecanoyl-ACP  (cytosol)
   Genes: CP102263_1_1334

41. 12-methyl-3-oxo-tetra-decanoyl-ACP:NADP+ oxidoreductase (rxn05376_c0), EC 1.1.1.100
   H+ + NADPH + 12-methyl-3-oxo-tetra-decanoyl-ACP <=> NADP + 12-methyl-3-hydroxy-tetra-decanoyl-ACP  (cytosol)
   Genes: CP102263_1_1334

42. 14-methyl-3-oxo-hexa-decanoyl-ACP:NADP+ oxidoreductase (rxn05380_c0), EC 1.1.1.100
   H+ + NADPH + 14-methyl-3-oxo-hexa-decanoyl-ACP <=> NADP + 14-methyl-3-hydroxy-hexa-decanoyl-ACP  (cytosol)
   Genes: CP102263_1_1334

43. 5-methyl-3-oxo-hexanoyl-ACP:NADP+ oxidoreductase (rxn05385_c0), EC 1.1.1.100
   H+ + NADPH + 5-methyl-3-oxo-hexanoyl-ACP <=> NADP + 5-methyl-3-hydroxy-hexanoyl-ACP  (cytosol)
   Genes: CP102263_1_1334

44. 7-methyl-3-oxo-octanoyl-ACP:NADP+ oxidoreductase (rxn05389_c0), EC 1.1.1.100
   H+ + NADPH + 7-methyl-3-oxo-octanoyl-ACP <=> NADP + 7-methyl-3-hydroxy-octanoyl-ACP  (cytosol)
   Genes: CP102263_1_1334

45. 9-methyl-3-oxo-decanoyl-ACP:NADP+ oxidoreductase (rxn05393_c0), EC 1.1.1.100
   H+ + NADPH + 9-methyl-3-oxo-decanoyl-ACP <=> NADP + 9-methyl-3-hydroxy-decanoyl-ACP  (cytosol)
   Genes: CP102263_1_1334

46. 11-methyl-3-oxo-dodecanoyl-ACP:NADP+ oxidoreductase (rxn05397_c0), EC 1.1.1.100
   H+ + NADPH + 11-methyl-3-oxo-dodecanoyl-ACP <=> NADP + 11-methyl-3-hydroxy-dodecanoyl-ACP  (cytosol)
   Genes: CP102263_1_1334

47. 13-methyl-3-oxo-tetra-decanoyl-ACP:NADP+ oxidoreductase (rxn05401_c0), EC 1.1.1.100
   H+ + NADPH + 13-methyl-3-oxo-tetra-decanoyl-ACP <=> NADP + 13-methyl-3-hydroxy-tetra-decanoyl-ACP  (cytosol)
   Genes: CP102263_1_1334

48. 15-methyl-3-oxo-hexa-decanoyl-ACP:NADP+ oxidoreductase (rxn05405_c0), EC 1.1.1.100
   H+ + NADPH + 15-methyl-3-oxo-hexa-decanoyl-ACP <=> NADP + 15-methyl-3-hydroxy-hexa-decanoyl-ACP  (cytosol)
   Genes: CP102263_1_1334

49. 4-methyl-3-oxo-pentanoyl-ACP:NADP+ oxidoreductase (rxn05410_c0), EC 1.1.1.100
   H+ + NADPH + 4-methyl-3-oxo-pentanoyl-ACP <=> NADP + 4-methyl-3-hydroxy-pentanoyl-ACP  (cytosol)
   Genes: CP102263_1_1334

50. 6-methyl-3-oxo-heptanoyl-ACP:NADP+ oxidoreductase (rxn05414_c0), EC 1.1.1.100
   H+ + NADPH + 6-methyl-3-oxo-heptanoyl-ACP <=> NADP + 6-methyl-3-hydroxy-heptanoyl-ACP  (cytosol)
   Genes: CP102263_1_1334

51. 8-methyl-3-oxo-nonanoyl-ACP:NADP+ oxidoreductase (rxn05418_c0), EC 1.1.1.100
   H+ + NADPH + 8-methyl-3-oxo-nonanoyl-ACP <=> NADP + 8-methyl-3-hydroxy-nonanoyl-ACP  (cytosol)
   Genes: CP102263_1_1334

52. 10-methyl-3-oxo-undecanoyl-ACP:NADP+ oxidoreductase (rxn05422_c0), EC 1.1.1.100
   H+ + NADPH + 10-methyl-3-oxo-undecanoyl-ACP <=> NADP + 10-methyl-3-hydroxy-undecanoyl-ACP  (cytosol)
   Genes: CP102263_1_1334

53. 12-methyl-3-oxo-tridecanoyl-ACP:NADP+ oxidoreductase (rxn05426_c0), EC 1.1.1.100
   H+ + NADPH + 12-methyl-3-oxo-tridecanoyl-ACP <=> NADP + 12-methyl-3-hydroxy-tridecanoyl-ACP  (cytosol)
   Genes: CP102263_1_1334

54. 14-methyl-3-oxo-pentadecanoyl-ACP:NADP+ oxidoreductase (rxn05430_c0), EC 1.1.1.100
   H+ + NADPH + 14-methyl-3-oxo-pentadecanoyl-ACP <=> NADP + 14-methyl-3-hydroxy-pentadecanoyl-ACP  (cytosol)
   Genes: CP102263_1_1334

55. 3-Hydroxyoctodecanoyl-ACP:NADP+ oxidoreductase (rxn05461_c0), EC 1.1.1.100
   H+ + NADPH + 3-Oxooctodecanoyl-ACP <=> NADP + 3-Hydroxyoctodecanoyl-ACP  (cytosol)
   Genes: CP102263_1_1334

56. acyl-[acyl-carrier-protein]:NAD+ oxidoreductase (rxn05994_c0), EC 1.3.1.9
   H+ + NADH + trans-2,3-Dehydroacyl-[acyl-carrier protein] => NAD + Acyl-[acyl-carrier protein]  (cytosol)

57. (3R)-3-Hydroxypalmitoyl-[acyl-carrier protein] hydro-lyase (rxn06698_c0), EC 4.2.1.59
   R-3-hydroxypalmitoyl-acyl-carrierprotein- <=> H2O + 2-Hexadecenoyl-[acyl-carrier protein]  (cytosol)
   Genes: CP102263_1_1678

58. rxn07579 (rxn07579_c0), EC 1.3.1.9
   H+ + NADH + (2E)-Octadecenoyl-[acp] => NAD + Stearoyl-[acyl-carrier protein]  (cytosol)

59. RXN-9548 (rxn34724_c0), EC 3.1.2.14
   H2O + Stearoyl-[acyl-carrier protein] => H+ + ACP + ocdca  (cytosol)

60. 3-oxoacyl-[acyl-carrier-protein] synthase (n-C12:1) (rxn07997_c0), EC 2.3.1.179, 2.3.1.41
   H+ + Malonyl-acyl-carrierprotein- + cis-dec-3-enoyl-[acyl-carrier protein] => CO2 + ACP + 3-oxo-cis-dodec-5-enoyl-[acyl-carrier protein]  (cytosol)
   Genes: CP102263_1_1117

61. 3-oxoacyl-[acyl-carrier-protein] reductase (n-C12:1) (rxn07987_c0), EC 1.1.1.100
   H+ + NADPH + 3-oxo-cis-dodec-5-enoyl-[acyl-carrier protein] <=> NADP + (R)-3-hydroxy-cis-dodec-5-enoyl-[acyl-carrier protein]  (cytosol)
   Genes: CP102263_1_1334

62. 3-hydroxyacyl-[acyl-carrier-protein] dehydratase (n-C12:1) (rxn07976_c0), EC 4.2.1.59
   (R)-3-hydroxy-cis-dodec-5-enoyl-[acyl-carrier protein] => H2O + trans-3-cis-5-dodecenoyl-[acyl-carrier protein]  (cytosol)
   Genes: CP102263_1_1678

63. enoyl-[acyl-carrier-protein] reductase (NADH) (n-C12:1) (rxn08386_c0), EC 1.3.1.9
   H+ + NADH + trans-3-cis-5-dodecenoyl-[acyl-carrier protein] <=> NAD + cis-dodec-5-enoyl-[acyl-carrier protein]  (cytosol)

64. 3-oxoacyl-[acyl-carrier-protein] synthase (n-C14:1) (rxn07998_c0), EC 2.3.1.179, 2.3.1.41
   H+ + Malonyl-acyl-carrierprotein- + cis-dodec-5-enoyl-[acyl-carrier protein] => CO2 + ACP + 3-oxo-cis-myristol-7-eoyl-[acyl-carrier protein]  (cytosol)
   Genes: CP102263_1_1117

65. 3-oxoacyl-[acyl-carrier-protein] reductase (n-C14:1) (rxn07989_c0), EC 1.1.1.100
   H+ + NADPH + 3-oxo-cis-myristol-7-eoyl-[acyl-carrier protein] <=> NADP + (R)-3-hydroxy-cis-myristol-7-eoyl-[acyl-carrier protein]  (cytosol)
   Genes: CP102263_1_1334

66. 3-hydroxyacyl-[acyl-carrier-protein] dehydratase (n-C14:1) (rxn07977_c0), EC 4.2.1.59
   (R)-3-hydroxy-cis-myristol-7-eoyl-[acyl-carrier protein] => H2O + trans-3-cis-7-myristoleoyl-[acyl-carrier protein]  (cytosol)
   Genes: CP102263_1_1678

67. enoyl-[acyl-carrier-protein] reductase (NADH) (n-C14:1) (rxn08390_c0), EC 1.3.1.9
   H+ + NADH + trans-3-cis-7-myristoleoyl-[acyl-carrier protein] <=> NAD + Tetradecenoyl-ACP  (cytosol)

68. 3-oxoacyl-[acyl-carrier-protein] synthase (n-C16:1) (rxn08000_c0), EC 2.3.1.179, 2.3.1.41
   H+ + Malonyl-acyl-carrierprotein- + Tetradecenoyl-ACP => CO2 + ACP + 3-oxo-cis-palm-9-eoyl-[acyl-carrier protein]  (cytosol)
   Genes: CP102263_1_1117

69. 3-oxoacyl-[acyl-carrier-protein] reductase (n-C16:1) (rxn07991_c0), EC 1.1.1.100
   H+ + NADPH + 3-oxo-cis-palm-9-eoyl-[acyl-carrier protein] <=> NADP + (R)-3-hydroxy-cis-palm-9-eoyl-[acyl-carrier protein]  (cytosol)
   Genes: CP102263_1_1334

70. 3-hydroxyacyl-[acyl-carrier-protein] dehydratase (n-C16:1) (rxn07978_c0), EC 4.2.1.59
   (R)-3-hydroxy-cis-palm-9-eoyl-[acyl-carrier protein] => H2O + trans-3-cis-9-palmitoleoyl-[acyl-carrier protein]  (cytosol)
   Genes: CP102263_1_1678

71. enoyl-[acyl-carrier-protein] reductase (NADH) (n-C16:1) (rxn08394_c0), EC 1.3.1.9
   H+ + NADH + trans-3-cis-9-palmitoleoyl-[acyl-carrier protein] <=> NAD + Hexadecenoyl-ACP  (cytosol)

72. 3-oxoacyl-[acyl-carrier-protein] synthase (n-C18:1) (rxn08002_c0), EC 2.3.1.179, 2.3.1.41
   H+ + Malonyl-acyl-carrierprotein- + Hexadecenoyl-ACP => CO2 + ACP + 3-oxo-cis-vacc-11-enoyl-[acyl-carrier protein]  (cytosol)
   Genes: CP102263_1_1117

73. 3-oxoacyl-[acyl-carrier-protein] reductase (n-C18:1) (rxn07993_c0), EC 1.1.1.100
   H+ + NADPH + 3-oxo-cis-vacc-11-enoyl-[acyl-carrier protein] <=> NADP + (R)-3-hydroxy-cis-vacc-11-enoyl-[acyl-carrier protein]  (cytosol)
   Genes: CP102263_1_1334

74. 3-hydroxyacyl-[acyl-carrier-protein] dehydratase (n-C18:1) (rxn07980_c0), EC 4.2.1.59
   (R)-3-hydroxy-cis-vacc-11-enoyl-[acyl-carrier protein] => H2O + trans-3-cis-11-vacceoyl-[acyl-carrier protein]  (cytosol)
   Genes: CP102263_1_1678

75. enoyl-[acyl-carrier-protein] reductase (NADH) (n-C18:1) (rxn08398_c0), EC 1.3.1.9
   H+ + NADH + trans-3-cis-11-vacceoyl-[acyl-carrier protein] <=> NAD + Octadecenoyl-ACP  (cytosol)

76. fatty-acyl-ACP hydrolase (rxn09456_c0), EC 3.1.2.14
   H2O + Octadecanoyl-ACP => H+ + ACP + ocdca  (cytosol)

77. b-ketoacyl synthetase (Iso-C14:0) (rxn13667_c0), EC 2.3.1.179, 2.3.1.41
   12 H+ + 8 NADPH + 4 Malonyl-acyl-carrierprotein- + Iso-C6:0 ACP => 4 CO2 + 4 H2O + 8 NADP + 4 ACP + Iso-C14:0 ACP  (cytosol)
   Genes: CP102263_1_1117

78. b-ketoacyl synthetase (Iso-C15:0) (rxn13668_c0), EC 2.3.1.179, 2.3.1.41
   12 H+ + 8 NADPH + 4 Malonyl-acyl-carrierprotein- + Iso-C7:0 ACP => 4 CO2 + 4 H2O + 8 NADP + 4 ACP + iso-C15:0 ACP  (cytosol)
   Genes: CP102263_1_1117

79. b-ketoacyl synthetase (C15:0) (rxn13669_c0), EC 2.3.1.179, 2.3.1.41
   15 H+ + 10 NADPH + 5 Malonyl-acyl-carrierprotein- + Fatty Acid (n-C5:0 ACP) => 5 CO2 + 5 H2O + 10 NADP + 5 ACP + pentadecanoyl-ACP (n-C15:0ACP)  (cytosol)
   Genes: CP102263_1_1117

80. b-ketoacyl synthetase (Iso-C16:0) (rxn13671_c0), EC 2.3.1.179, 2.3.1.41
   15 H+ + 10 NADPH + 5 Malonyl-acyl-carrierprotein- + Iso-C6:0 ACP => 5 CO2 + 5 H2O + 10 NADP + 5 ACP + Iso-C16:0 ACP  (cytosol)
   Genes: CP102263_1_1117

81. b-ketoacyl synthetase (C17:0) (rxn13673_c0), EC 2.3.1.179, 2.3.1.41
   18 H+ + 12 NADPH + 6 Malonyl-acyl-carrierprotein- + Fatty Acid (n-C5:0 ACP) => 6 CO2 + 6 H2O + 12 NADP + 6 ACP + heptadecanoyl-ACP (n-C17:0ACP)  (cytosol)
   Genes: CP102263_1_1117

Genes: CP102263_1_461, CP102263_1_597, CP102263_1_758, CP102263_1_1678, CP102263_1_1334, CP102263_1_1117, CP102263_1_3416, CP102263_1_368, CP102263_1_1448, CP102263_1_3576